Nicotinate and nicotinamide metabolism in an organism or community that the file does not name
Subsystem of bin94.mdl (vicru93/Community-scale-metabolic-modelling-in-AD), a genome-scale metabolic model of an organism or community that the file does not name. It holds 7 reactions and 18 genes.
The model file names no subsystems; reactions are grouped by the subsystem or pathway that their identifiers have in BiGG, VMH, KEGG or MetaCyc, so a group may be only a fragment of its pathway.

1. Deamido-NAD+:L-glutamine amido-ligase (AMP-forming), EC 6.3.5.1
   H2O + ATP + L-Glutamine + Deamido-NAD → NAD + PPi + AMP + L-Glutamate + 2 H+  (cytosol)
   Genes: bin94.fa_assembly.RAST.CDS.1151_mRNA and bin94.fa_assembly.RAST.CDS.1151
   Rhea 24385, 24387; KEGG R00257; MetaNetX MNXR97678

2. Nicotinamide ribonucleotide phosphohydrolase, EC 3.1.3.5
   H2O + Nicotinamide ribonucleotide → Phosphate + N-Ribosylnicotinamide  (cytosol)
   Genes: (bin94.fa_assembly.RAST.CDS.286 and bin94.fa_assembly.RAST.CDS.951 and bin94.fa_assembly.RAST.CDS.951_mRNA and bin94.fa_assembly.RAST.CDS.285 and bin94.fa_assembly.RAST.CDS.286_mRNA and bin94.fa_assembly.RAST.CDS.285_mRNA) or (bin94.fa_assembly.RAST.CDS.1744 and bin94.fa_assembly.RAST.CDS.1744_mRNA)
   Rhea 30818, 30816; KEGG R02323; MetaNetX MNXR101970

3. Nicotinamide amidohydrolase, EC 3.5.1.19, 3.5.1.4
   H2O + Nicotinamide → NH3 + Niacin  (cytosol)
   Genes: bin94.fa_assembly.RAST.CDS.1218_mRNA and bin94.fa_assembly.RAST.CDS.1218
   Rhea 14548, 14546; KEGG R01268; MetaNetX MNXR101977

4. Nicotinate D-ribonucleotide:diphosphate phosphoribosyltransferase, EC 2.4.2.11
   PRPP + Niacin → PPi + Nicotinate ribonucleotide  (cytosol)
   Rhea 13396, 36166; KEGG R01724; MetaNetX MNXR101910, MNXR101909

5. Nicotinate D-ribonucleotide phosphohydrolase, EC 3.1.3.5
   H2O + Nicotinate ribonucleotide → Phosphate + Nicotinate D-ribonucleoside  (cytosol)
   Genes: (bin94.fa_assembly.RAST.CDS.286 and bin94.fa_assembly.RAST.CDS.951 and bin94.fa_assembly.RAST.CDS.951_mRNA and bin94.fa_assembly.RAST.CDS.285 and bin94.fa_assembly.RAST.CDS.286_mRNA and bin94.fa_assembly.RAST.CDS.285_mRNA) or (bin94.fa_assembly.RAST.CDS.1744 and bin94.fa_assembly.RAST.CDS.1744_mRNA)
   Rhea 30938; KEGG R03346; MetaNetX MNXR102027

6. ATP:NAD+ 2'-phosphotransferase, EC 2.7.1.23
   ATP + NAD ⇌ NADP + ADP + H+  (cytosol)
   Genes: bin94.fa_assembly.RAST.CDS.476 and bin94.fa_assembly.RAST.CDS.476_mRNA
   Rhea 18632, 18630; KEGG R00104; MetaNetX MNXR101882

7. deamido-NAD+:ammonia ligase (AMP-forming), EC 6.3.5.1, 6.3.1.5
   ATP + NH3 + Deamido-NAD → NAD + PPi + AMP + 2 H+  (cytosol)
   Genes: bin94.fa_assembly.RAST.CDS.1188 and bin94.fa_assembly.RAST.CDS.1152 and bin94.fa_assembly.RAST.CDS.1152_mRNA and bin94.fa_assembly.RAST.CDS.1188_mRNA
   Rhea 21191, 21189; KEGG R00189; MetaNetX MNXR101897

Genes: bin94.fa_assembly.RAST.CDS.286, bin94.fa_assembly.RAST.CDS.951, bin94.fa_assembly.RAST.CDS.951_mRNA, bin94.fa_assembly.RAST.CDS.285, bin94.fa_assembly.RAST.CDS.286_mRNA, bin94.fa_assembly.RAST.CDS.285_mRNA, bin94.fa_assembly.RAST.CDS.1744, bin94.fa_assembly.RAST.CDS.1744_mRNA, bin94.fa_assembly.RAST.CDS.1151_mRNA, bin94.fa_assembly.RAST.CDS.1151, bin94.fa_assembly.RAST.CDS.1218_mRNA, bin94.fa_assembly.RAST.CDS.1218, bin94.fa_assembly.RAST.CDS.476, bin94.fa_assembly.RAST.CDS.476_mRNA, bin94.fa_assembly.RAST.CDS.1188, bin94.fa_assembly.RAST.CDS.1152, bin94.fa_assembly.RAST.CDS.1152_mRNA, bin94.fa_assembly.RAST.CDS.1188_mRNA